Cofactor and Prosthetic Group Biosynthesis in an organism or community that the file does not name
Subsystem of lane122s000523_bin.1.p (franciscozorrilla/soil_auxo), a genome-scale metabolic model of an organism or community that the file does not name. It holds 106 reactions and 87 genes.
The model file names no subsystems; reactions are grouped by the subsystem or pathway that their identifiers have in BiGG, VMH, KEGG or MetaCyc, so a group may be only a fragment of its pathway.

- Chorismate + L-Glutamine => 4-amino-4-deoxychorismate + L-Glutamate in the cytosol. 4-amino-4-deoxychorismate synthase (EC 2.6.1.85), encoded by NODE_19_length_99985_cov_110_728110_24 or NODE_31_length_70081_cov_107_550383_35. Rhea 11672, 11673; KEGG R01716; MetaNetX MNXR95440.
- 4-amino-4-deoxychorismate => 4-Aminobenzoate + H+ + Pyruvate in the cytosol. 4-aminobenzoate synthase (EC 4.1.3.38), encoded by NODE_19_length_99985_cov_110_728110_71 or NODE_31_length_70081_cov_107_550383_35. Rhea 16201, 16202; KEGG R05553; MetaNetX MNXR95436.
- 4-Aminobenzoate + 6-hydroxymethyl-dihydropterin pyrophosphate => Dihydropteroate + Diphosphate in the cytosol. Dihydropteroate synthase (EC 2.5.1.15), encoded by NODE_18_length_100081_cov_128_266959_36. Rhea 19949, 19950; KEGG R03067; MetaNetX MNXR140085.
- ATP + Dihydropteroate + L-Glutamate => ADP + 7,8-Dihydrofolate + H+ + Phosphate in the cytosol. Dihydrofolate synthase (EC 6.3.2.12, 6.3.2.17), encoded by NODE_6_length_295548_cov_129_098108_41. Rhea 23584, 23585; KEGG R02237; MetaNetX MNXR140043.
- 7,8-Dihydrofolate + H+ + Nicotinamide adenine dinucleotide phosphate - reduced <=> Nicotinamide adenine dinucleotide phosphate + 5,6,7,8-Tetrahydrofolate in the cytosol. Dihydrofolate reductase (EC 1.5.1.3), encoded by NODE_3_length_344216_cov_124_715987_157 or NODE_88_length_6275_cov_118_443692_1. Rhea 15009, 15010; KEGG R00939; MetaNetX MNXR97401.
- Glyceraldehyde 3-phosphate + H+ + Pyruvate => CO2 + 1-deoxy-D-xylulose 5-phosphate in the cytosol. 1-deoxy-D-xylulose 5-phosphate synthase (EC 2.2.1.7), no gene assigned. Rhea 12605, 12606; KEGG R05636; MetaNetX MNXR97831.
- 1-deoxy-D-xylulose 5-phosphate + H+ + Nicotinamide adenine dinucleotide phosphate - reduced => 2-C-methyl-D-erythritol 4-phosphate + Nicotinamide adenine dinucleotide phosphate in the cytosol. 1-deoxy-D-xylulose reductoisomerase (EC 1.1.1.267), encoded by NODE_19_length_99985_cov_110_728110_41. Rhea 13717, 13718; KEGG R05688; MetaNetX MNXR97830.
- 1-deoxy-D-xylulose 5-phosphate + Nicotinamide adenine dinucleotide + O-Phospho-4-hydroxy-L-threonine => CO2 + 2 H2O + H+ + Nicotinamide adenine dinucleotide - reduced + Pyridoxine 5'-phosphate + Phosphate in the cytosol. Pyridoxine 5'-phosphate synthase, encoded by NODE_43_length_44251_cov_102_659528_33 or (NODE_19_length_99985_cov_110_728110_67 and NODE_37_length_49265_cov_120_659145_7). MetaNetX MNXR102439.
- Nicotinamide adenine dinucleotide + Pyridoxine 5'-phosphate => H+ + Nicotinamide adenine dinucleotide - reduced + Pyridoxal 5'-phosphate in the cytosol. Pyridoxine 5'-phosphate oxidase (anaerboic, no gene assigned. MetaNetX MNXR102437.
- D-Alanine + Pyridoxal 5'-phosphate => Pyridoxamine 5'-phosphate + Pyruvate in the cytosol. D-alanine transaminase, encoded by NODE_37_length_49265_cov_120_659145_39 or NODE_7_length_273021_cov_101_809884_138. Rhea 28562, 28563; KEGG R01147; MetaNetX MNXR95697.
- H2O + Pyridoxamine 5'-phosphate => Phosphate + Pyridoxamine in the cytosol. Hypothetical enyme (EC 3.1.3.74), no gene assigned. Rhea 25135, 25136; KEGG R02494; MetaNetX MNXR100763.
- ATP + Pyridoxamine => ADP + H+ + Pyridoxamine 5'-phosphate in the cytosol. Pyridoxamine kinase (EC 2.7.1.35), encoded by NODE_3_length_344216_cov_124_715987_184. Rhea 25104, 25105; KEGG R02493; MetaNetX MNXR103357.
- L-Alanine + Pyridoxal 5'-phosphate => Pyridoxamine 5'-phosphate + Pyruvate in the cytosol. Alanine transaminase, encoded by NODE_37_length_49265_cov_120_659145_39 or NODE_7_length_273021_cov_101_809884_138. Rhea 30023, 30024; MetaNetX MNXR95699.
- H2O + Pyridoxal 5'-phosphate => Phosphate + Pyridoxal in the cytosol. Pyridoxal 5-phosphate phosphatase (EC 3.1.3.74), no gene assigned. Rhea 20533, 20534; KEGG R00173; MetaNetX MNXR103368.
- ATP + Pyridoxal => ADP + H+ + Pyridoxal 5'-phosphate in the cytosol. Pyridoxal kinase (EC 2.7.1.35), encoded by NODE_3_length_344216_cov_124_715987_184. Rhea 10224, 10225; KEGG R00174; MetaNetX MNXR103361.
- H2O + Pyridoxine 5'-phosphate => Phosphate + Pyridoxine in the cytosol. Pyridoxine 5-phosphate phosphatase (EC 3.1.3.74), no gene assigned. Rhea 25112, 25113; KEGG R01911; MetaNetX MNXR102440.
- ATP + Pyridoxine => ADP + H+ + Pyridoxine 5'-phosphate in the cytosol. Pyridoxine kinase (EC 2.7.1.35), encoded by NODE_3_length_344216_cov_124_715987_184. Rhea 25108, 25109; KEGG R01909; MetaNetX MNXR103362.
- ATP + L-Cysteine + 1-deoxy-D-xylulose 5-phosphate + L-Tyrosine => 4-Hydroxy-benzyl alcohol + 4-Methyl-5-(2-phosphoethyl)-thiazole + L-Alanine + AMP + CO2 + H2O + H+ + Diphosphate in the cytosol. Thiazole phosphate synthesis, encoded by NODE_37_length_49265_cov_120_659145_45. MetaNetX MNXR104858.
- 2-Methyl-4-amino-5-hydroxymethylpyrimidine diphosphate + 4-Methyl-5-(2-phosphoethyl)-thiazole + H+ => Diphosphate + Thiamin monophosphate in the cytosol. Thiamine-phosphate diphosphorylase (EC 2.5.1.3), encoded by NODE_11_length_164100_cov_122_227035_85 or NODE_8_length_198552_cov_127_320247_170. Rhea 22328, 22329; KEGG R03223; MetaNetX MNXR104908.
- ATP + Thiamin monophosphate => ADP + Thiamine diphosphate in the cytosol. Thiamine-phosphate kinase (EC 2.7.4.16), encoded by NODE_37_length_49265_cov_120_659145_45. Rhea 15913, 15914; KEGG R00617; MetaNetX MNXR104907.
- ATP + L-Cysteine + L-Glutamate => ADP + Gamma-L-Glutamyl-L-cysteine + H+ + Phosphate in the cytosol. Gamma-glutamylcysteine synthetase (EC 6.3.2.2), no gene assigned. Rhea 13285, 13286; KEGG R00894; MetaNetX MNXR100074.
- ATP + Gamma-L-Glutamyl-L-cysteine + Glycine => ADP + Reduced glutathione + H+ + Phosphate in the cytosol. Glutathione synthetase (EC 6.3.2.3), encoded by NODE_20_length_97922_cov_124_832582_44. Rhea 13557, 13558; KEGG R00497; MetaNetX MNXR100450.
- Formaldehyde + Reduced glutathione <=> Hydroxymethylglutathione in the cytosol. Formaldehyde glutathione ligase (spontaneous) (EC 4.4.1.22), spontaneous (no gene). Rhea 22488, 22489; KEGG R06982; MetaNetX MNXR99239.
- Hydroxymethylglutathione + Nicotinamide adenine dinucleotide <=> S-Formylglutathione + H+ + Nicotinamide adenine dinucleotide - reduced in the cytosol. Formaldehyde dehydrogenase (EC 1.1.1.284), encoded by NODE_18_length_100081_cov_128_266959_78 or NODE_4_length_342622_cov_117_490184_262. Rhea 19985, 19986; KEGG R06983; MetaNetX MNXR99237.
- S-Formylglutathione + H2O => Formate + Reduced glutathione + H+ in the cytosol. S-Formylglutathione hydralase (EC 3.1.2.12), encoded by NODE_18_length_100081_cov_128_266959_77. Rhea 14961, 14962; KEGG R00527; MetaNetX MNXR104357.
- Oxidized glutathione + H+ + Nicotinamide adenine dinucleotide phosphate - reduced <=> 2 Reduced glutathione + Nicotinamide adenine dinucleotide phosphate in the cytosol. Glutathione oxidoreductase (EC 1.8.1.7), no gene assigned. Rhea 11740, 11741; KEGG R00115; MetaNetX MNXR100098.
- ATP + L-Glutamate + TRNA (Glu) => AMP + L-Glutamyl-tRNA(Glu) + Diphosphate in the cytosol. Glutamyl-tRNA synthetase (EC 6.1.1.17, 6.1.1.24), encoded by NODE_19_length_99985_cov_110_728110_31 or NODE_23_length_92944_cov_123_342199_56 or NODE_44_length_43916_cov_134_266863_45. KEGG R05578; MetaNetX MNXR100295.
- L-Glutamyl-tRNA(Glu) + H+ + Nicotinamide adenine dinucleotide phosphate - reduced => L-Glutamate 1-semialdehyde + Nicotinamide adenine dinucleotide phosphate + TRNA (Glu) in the cytosol. Glutamyl-tRNA reductase (EC 1.2.1.70), no gene assigned. KEGG R04109; MetaNetX MNXR100294.
- L-Glutamate 1-semialdehyde <=> 5-Amino-4-oxopentanoate in the cytosol. Glutamate-1-semialdehyde aminotransferase (EC 5.4.3.8), encoded by NODE_1_length_613328_cov_128_653889_364. Rhea 14265, 14266; KEGG R02272; MetaNetX MNXR99850.
- 2 5-Amino-4-oxopentanoate => 2 H2O + H+ + Porphobilinogen in the cytosol. Porphobilinogen synthase (EC 4.2.1.24), encoded by NODE_37_length_49265_cov_120_659145_29. Rhea 24064, 24065; KEGG R00036; MetaNetX MNXR103095.
- H2O + 4 Porphobilinogen => Hydroxymethylbilane + 4 Ammonium in the cytosol. Hydroxymethylbilane synthase (EC 2.5.1.61, 4.3.1.8), encoded by NODE_1_length_613328_cov_128_653889_485. Rhea 13185, 13186; KEGG R00084; MetaNetX MNXR100658.
- Hydroxymethylbilane => H2O + Uroporphyrinogen III in the cytosol. Uroporphyrinogen-III synthase (EC 4.2.1.75), no gene assigned. Rhea 18965, 18966; KEGG R03165; MetaNetX MNXR105139.
- 4 H+ + Uroporphyrinogen III => 4 CO2 + Coproporphyrinogen III in the cytosol. Uroporphyrinogen decarboxylase (uroporphyrinogen III) (EC 4.1.1.37), encoded by NODE_27_length_78155_cov_132_717155_18. Rhea 19865, 19866; KEGG R03197; MetaNetX MNXR105140.
- Coproporphyrinogen III + 2 H+ + O2 => 2 CO2 + 2 H2O + Protoporphyrinogen IX in the cytosol. Coproporphyrinogen oxidase (O2 required) (EC 1.3.3.3), encoded by NODE_30_length_73272_cov_124_262081_63. Rhea 18257, 18258; KEGG R03220; MetaNetX MNXR96880.
- 1.5 O2 + Protoporphyrinogen IX => 3 H2O + Protoporphyrin in the cytosol. Protoporphyrinogen oxidase (aerobic) (EC 1.3.3.4), encoded by NODE_40_length_45961_cov_125_668338_20. MetaNetX MNXR103128.
- Fe2+ + Protoporphyrin => 2 H+ + Protoheme in the cytosol. Ferrochelatase (EC 4.99.1.1), encoded by NODE_1_length_613328_cov_128_653889_223. Rhea 22584, 22585; KEGG R00310; MetaNetX MNXR99471.
- L-Glutamate + 2-Oxo-3-hydroxy-4-phosphobutanoate <=> 2-Oxoglutarate + O-Phospho-4-hydroxy-L-threonine in the cytosol. O-Phospho-4-hydroxy-L-threonine:2-oxoglutarate aminotransferase (EC 2.6.1.52), no gene assigned. Rhea 16573, 16574; KEGG R05085; MetaNetX MNXR102169.
- 2-Demethylmenaquinol 8 + S-Adenosyl-L-methionine => S-Adenosyl-L-homocysteine + H+ + Menaquinol 8 in the cytosol. S-adenosylmethione:2-demthylmenaquinole methyltransferase (menaquinone 8) (EC 2.1.1.163), encoded by NODE_39_length_46107_cov_120_183141_42 or NODE_3_length_344216_cov_124_715987_192 or NODE_6_length_295548_cov_129_098108_105. Rhea 30063, 30064; MetaNetX MNXR95819.
- 5-amino-1-(5-phospho-D-ribosyl)imidazole + H2O + Nicotinamide adenine dinucleotide => 4-Amino-2-methyl-5-phosphomethylpyrimidine + 2 Formate + 3 H+ + Nicotinamide adenine dinucleotide - reduced in the cytosol. 4-amino-2-methyl-5-phosphomethylpyrimidine synthetase, encoded by NODE_8_length_198552_cov_127_320247_172. MetaNetX MNXR142626.
- 4-Amino-2-methyl-5-phosphomethylpyrimidine + ATP => 2-Methyl-4-amino-5-hydroxymethylpyrimidine diphosphate + ADP in the cytosol. Phosphomethylpyrimidine kinase (EC 2.7.4.7), encoded by NODE_11_length_164100_cov_122_227035_85. MetaNetX MNXR143305.
- L-Aspartate + Ubiquinone-8 => H+ + Iminoaspartate + Ubiquinol-8 in the cytosol. L-aspartate oxidase, encoded by NODE_33_length_59964_cov_125_155009_2. Rhea 28683, 28684; MetaNetX MNXR96091.
- Dihydroxyacetone phosphate + Iminoaspartate => 2 H2O + Phosphate + Quinolinate in the cytosol. Quinolinate synthase (EC 2.5.1.72), encoded by NODE_33_length_59964_cov_125_155009_3. Rhea 25888, 25889; KEGG R04292; MetaNetX MNXR103400.
- 2 H+ + 5-Phospho-alpha-D-ribose 1-diphosphate + Quinolinate => CO2 + Nicotinate D-ribonucleotide + Diphosphate in the cytosol. Nicotinate-nucleotide diphosphorylase (carboxylating) (EC 2.4.2.19), encoded by NODE_33_length_59964_cov_125_155009_1. Rhea 12733, 12734; KEGG R03348; MetaNetX MNXR101980.
- L-Aspartate + Fumarate => H+ + Iminoaspartate + Succinate in the cytosol. L-aspartate oxidase (EC 1.5.99), encoded by NODE_33_length_59964_cov_125_155009_2. Rhea 30043, 30044; MetaNetX MNXR96093.
- L-Aspartate + O2 => Hydrogen peroxide + H+ + Iminoaspartate in the cytosol. L-aspartate oxidase (EC 1.4.3.16), encoded by NODE_33_length_59964_cov_125_155009_2. Rhea 25876, 25877; KEGG R00481; MetaNetX MNXR96094.
- 4-(cytidine 5'-diphospho)-2-C-methyl-D-erythritol + ATP => 2-phospho-4-(cytidine 5'-diphospho)-2-C-methyl-D-erythritol + ADP + H+ in the cytosol. 4-(cytidine 5'-diphospho)-2-C-methyl-D-erythritol kinase (EC 2.7.1.148), encoded by NODE_21_length_97733_cov_123_830958_68. Rhea 18437, 18438; KEGG R05634; MetaNetX MNXR96558.
- 2-phospho-4-(cytidine 5'-diphospho)-2-C-methyl-D-erythritol => 2-C-methyl-D-erythritol 2,4-cyclodiphosphate + CMP in the cytosol. 2-C-methyl-D-erythritol 2,4-cyclodiphosphate synthase (EC 4.6.1.12), encoded by NODE_10_length_184505_cov_114_591526_36. Rhea 23864, 23865; KEGG R05637; MetaNetX MNXR101424.
- 2-C-methyl-D-erythritol 2,4-cyclodiphosphate + Nicotinamide adenine dinucleotide - reduced => 1-hydroxy-2-methyl-2-(E)-butenyl 4-diphosphate + H2O + Nicotinamide adenine dinucleotide in the cytosol. 2C-methyl-D-erythritol 2,4 cyclodiphosphate dehydratase, encoded by NODE_1_length_613328_cov_128_653889_275. MetaNetX MNXR101448.
- 1-hydroxy-2-methyl-2-(E)-butenyl 4-diphosphate + H+ + Nicotinamide adenine dinucleotide - reduced => Dimethylallyl diphosphate + H2O + Nicotinamide adenine dinucleotide in the cytosol. 1-hydroxy-2-methyl-2-(E)-butenyl 4-diphosphate reductase (dmpp) (EC 1.17.1.2), encoded by NODE_17_length_105139_cov_124_147998_92 or NODE_21_length_97733_cov_123_830958_21. MetaNetX MNXR97524.
- Dimethylallyl diphosphate + Isopentenyl diphosphate => Geranyl diphosphate + Diphosphate in the cytosol. Dimethylallyltranstransferase (EC 2.5.1.1), encoded by NODE_1_length_613328_cov_128_653889_135 or NODE_21_length_97733_cov_123_830958_69. Rhea 22408, 22409; KEGG R01658; MetaNetX MNXR97512.
- Geranyl diphosphate + Isopentenyl diphosphate => Farnesyl diphosphate + Diphosphate in the cytosol. Geranyltranstransferase (EC 2.5.1.10), encoded by NODE_1_length_613328_cov_128_653889_135 or NODE_21_length_97733_cov_123_830958_69. Rhea 19361, 19362; KEGG R02003; MetaNetX MNXR99634.
- Farnesyl diphosphate + 5 Isopentenyl diphosphate => All-trans-Octaprenyl diphosphate + 5 Diphosphate in the cytosol. Octaprenyl pyrophosphate synthase (EC 2.5.1.90), encoded by NODE_21_length_97733_cov_123_830958_69. Rhea 27798, 27799; KEGG R09248; MetaNetX MNXR102153.
- 1,4-Dihydroxy-2-naphthoate + All-trans-Octaprenyl diphosphate => 2-Demethylmenaquinone 8 + CO2 + H+ + Diphosphate in the cytosol. 1,4-dihydroxy-2-naphthoate octaprenyltransferase, no gene assigned. MetaNetX MNXR97406.
- 2-Demethylmenaquinone 8 + S-Adenosyl-L-methionine => S-Adenosyl-L-homocysteine + H+ + Menaquinone 8 in the cytosol. S-adenosylmethione:2-demethylmenaquinone methyltransferase, encoded by NODE_6_length_295548_cov_129_098108_105. MetaNetX MNXR95823.
- L-Aspartate + Menaquinone 8 => H+ + Iminoaspartate + Menaquinol 8 in the cytosol. L-aspartate oxidase, encoded by NODE_33_length_59964_cov_125_155009_2. Rhea 29191, 29192; MetaNetX MNXR96092.
- 4-Hydroxybenzoate + All-trans-Octaprenyl diphosphate => 3-Octaprenyl-4-hydroxybenzoate + Diphosphate in the cytosol. Hydroxybenzoate octaprenyltransferase (EC 2.5.1.39), encoded by NODE_21_length_97733_cov_123_830958_9 or NODE_7_length_273021_cov_101_809884_162. Rhea 27782, 27783; KEGG R05615; MetaNetX MNXR100566.
- 3-Octaprenyl-4-hydroxybenzoate + H+ => 2-Octaprenylphenol + CO2 in the cytosol. Octaprenyl-hydroxybenzoate decarboxylase (EC 4.1.1.98), encoded by NODE_68_length_16418_cov_99_706811_15 or NODE_68_length_16418_cov_99_706811_16 or (NODE_68_length_16418_cov_99_706811_15 and NODE_68_length_16418_cov_99_706811_16). Rhea 27778, 27779; KEGG R04986; MetaNetX MNXR102201.
- 2-Octaprenylphenol + 0.5 O2 => 2-Octaprenyl-6-hydroxyphenol in the cytosol. 2-Octaprenylphenol hydroxylase, encoded by NODE_6_length_295548_cov_129_098108_106. MetaNetX MNXR102203.
- Farnesyl diphosphate + 8 Isopentenyl diphosphate + H+ => 8 Diphosphate + Undecaprenyl diphosphate in the cytosol. Undecaprenyl diphosphate synthase (EC 2.5.1.31), encoded by NODE_19_length_99985_cov_110_728110_43. MetaNetX MNXR105043.
- 1-hydroxy-2-methyl-2-(E)-butenyl 4-diphosphate + H+ + Nicotinamide adenine dinucleotide - reduced => H2O + Isopentenyl diphosphate + Nicotinamide adenine dinucleotide in the cytosol. 1-hydroxy-2-methyl-2-(E)-butenyl 4-diphosphate reductase (ipdp) (EC 1.17.1.2), encoded by NODE_17_length_105139_cov_124_147998_92 or NODE_21_length_97733_cov_123_830958_21. MetaNetX MNXR100874.
- D-Ribulose 5-phosphate => 3,4-dihydroxy-2-butanone 4-phosphate + Formate in the cytosol. 3,4-Dihydroxy-2-butanone-4-phosphate synthase (EC 4.1.99.12), encoded by NODE_18_length_100081_cov_128_266959_32 or NODE_39_length_46107_cov_120_183141_2. KEGG R07281; MetaNetX MNXR97178.
- 4-(1-D-Ribitylamino)-5-aminouracil + 3,4-dihydroxy-2-butanone 4-phosphate => 6,7-Dimethyl-8-(1-D-ribityl)lumazine + 2 H2O + Phosphate in the cytosol. Riboflavin synthase (EC 2.5.1.78, 2.5.1.9), encoded by NODE_37_length_49265_cov_120_659145_42 and NODE_37_length_49265_cov_120_659145_43. KEGG R04457; MetaNetX MNXR97501.
- 2 6,7-Dimethyl-8-(1-D-ribityl)lumazine => 4-(1-D-Ribitylamino)-5-aminouracil + Riboflavin C17H20N4O6 in the cytosol. Riboflavin synthase (EC 2.5.1.9), encoded by NODE_37_length_49265_cov_120_659145_43 or (NODE_37_length_49265_cov_120_659145_42 and NODE_37_length_49265_cov_120_659145_43). Rhea 20772, 20773; KEGG R00066; MetaNetX MNXR103430.
- H+ + Nicotinamide adenine dinucleotide phosphate - reduced + Riboflavin C17H20N4O6 => Nicotinamide adenine dinucleotide phosphate + Reduced riboflavin in the cytosol. Flavin reductase (EC 1.5.1.30, 1.5.1.41), encoded by NODE_11_length_164100_cov_122_227035_132. Rhea 19377, 19378; KEGG R05707; MetaNetX MNXR99601.
- ATP + Riboflavin C17H20N4O6 => ADP + FMN C17H19N4O9P + H+ in the cytosol. Riboflavin kinase (EC 2.7.1.26), encoded by NODE_12_length_147622_cov_123_987739_21. Rhea 14357, 14358; KEGG R00549; MetaNetX MNXR103429.
- ATP + FMN C17H19N4O9P + H+ => Flavin adenine dinucleotide oxidized + Diphosphate in the cytosol. FMN adenylyltransferase (EC 2.7.7.2), encoded by NODE_12_length_147622_cov_123_987739_21. Rhea 17237, 17238; KEGG R00161; MetaNetX MNXR95501.
- FMN C17H19N4O9P + H+ + Nicotinamide adenine dinucleotide - reduced => Reduced FMN + Nicotinamide adenine dinucleotide in the cytosol. FMN reductase (EC 1.5.1.-, 1.5.1.36, 1.5.1.39, 1.5.1.41, 1.5.1.42), encoded by NODE_58_length_27444_cov_108_489933_10 or NODE_7_length_273021_cov_101_809884_128. Rhea 21620, 21621; KEGG R05705; MetaNetX MNXR99607.
- FMN C17H19N4O9P + H+ + Nicotinamide adenine dinucleotide phosphate - reduced => Reduced FMN + Nicotinamide adenine dinucleotide phosphate in the cytosol. FMN reductase (EC 1.5.1.-, 1.5.1.38, 1.5.1.39), encoded by NODE_11_length_164100_cov_122_227035_132 or NODE_58_length_27444_cov_108_489933_10 or NODE_7_length_273021_cov_101_809884_128. Rhea 21624, 21625; KEGG R05706; MetaNetX MNXR99597.
- ATP + 1-deoxy-D-xylulose => ADP + 1-deoxy-D-xylulose 5-phosphate + H+ in the cytosol. 1-Deoxy-D-xylulose kinase (EC 2.7.1), encoded by NODE_4_length_342622_cov_117_490184_210. Rhea 27990, 27991; MetaNetX MNXR97832.
- D-Erythrose 4-phosphate + H2O + Nicotinamide adenine dinucleotide <=> 4-Phospho-D-erythronate + 2 H+ + Nicotinamide adenine dinucleotide - reduced in the cytosol. Erythrose 4-phosphate dehydrogenase (EC 1.2.1.72), encoded by NODE_57_length_31967_cov_126_423236_10. Rhea 12056, 12057; KEGG R01825; MetaNetX MNXR97842.
- 4-Phospho-D-erythronate + Nicotinamide adenine dinucleotide <=> H+ + Nicotinamide adenine dinucleotide - reduced + 2-Oxo-3-hydroxy-4-phosphobutanoate in the cytosol. Erythronate 4-phosphate (4per) dehydrogenase (EC 1.1.1.290), encoded by NODE_1_length_613328_cov_128_653889_115. Rhea 18829, 18830; KEGG R04210; MetaNetX MNXR102495.
- Flavin adenine dinucleotide oxidized + H+ + Nicotinamide adenine dinucleotide phosphate - reduced => Flavin adenine dinucleotide reduced + Nicotinamide adenine dinucleotide phosphate in the cytosol. FAD reductase (EC 1.5.1.30, 1.5.1.45), encoded by NODE_11_length_164100_cov_122_227035_132. Rhea 30151, 30152; KEGG R09520; MetaNetX MNXR99216.
- ATP + GDP => AMP + H+ + Guanosine 3',5'-bis(diphosphate) in the cytosol. GDP diphosphokinase (EC 2.7.6.5), encoded by NODE_37_length_49265_cov_120_659145_4. Rhea 28098, 28099; MetaNetX MNXR100088.
- H2O + Guanosine 3',5'-bis(diphosphate) => GDP + Diphosphate in the cytosol. Guanosine-3',5'-bis(diphosphate) 3'-diphosphatase (EC 3.1.7.2), encoded by NODE_37_length_49265_cov_120_659145_4. Rhea 14253, 14254; KEGG R00336; MetaNetX MNXR103109.
- Reduced glutathione + H2O => Cys Gly + L-Glutamate in the periplasm. Glutathione hydralase (periplasmic) (EC 3.4.19.13), encoded by NODE_2_length_364811_cov_120_448743_290. Rhea 28807, 28808; KEGG R00494; MetaNetX MNXR100136.
- GTP + H2O => 2-Amino-4-hydroxy-6-(erythro-1,2,3-trihydroxypropyl)dihydropteridine triphosphate + Formate + H+ in the cytosol. GTP cyclohydrolase I (EC 3.5.4.16), encoded by NODE_28_length_77853_cov_120_902026_76 or NODE_5_length_315243_cov_102_886720_259. Rhea 17473, 17474; KEGG R00424; MetaNetX MNXR100453.
- 2-Amino-4-hydroxy-6-(erythro-1,2,3-trihydroxypropyl)dihydropteridine triphosphate + H2O => Dihydroneopterin monophosphate + H+ + Diphosphate in the cytosol. Dihydroneopterin triphosphate pyrophosphatase (EC 3.6.1.67), encoded by NODE_1_length_613328_cov_128_653889_262 or NODE_1_length_613328_cov_128_653889_455. Rhea 25302, 25303; KEGG R04638; MetaNetX MNXR97680.
- Dihydroneopterin monophosphate + H2O => Dihydroneopterin + Phosphate in the cytosol. Dihydroneopterin monophosphate dephosphorylase (EC 3.6.1.-), encoded by NODE_1_length_613328_cov_128_653889_455. Rhea 25306, 25307; KEGG R04621; MetaNetX MNXR126238.
- Dihydroneopterin <=> 6-hydroxymethyl dihydropterin + Glycolaldehyde in the cytosol. Dihydroneopterin aldolase reversible (EC 4.1.2.25), no gene assigned. Rhea 10540, 10541; KEGG R03504; MetaNetX MNXR125603.
- 6-hydroxymethyl dihydropterin + ATP => 6-hydroxymethyl-dihydropterin pyrophosphate + AMP + H+ in the cytosol. 6-hydroxymethyl-dihydropterin pyrophosphokinase (EC 2.7.6.3), encoded by NODE_18_length_100081_cov_128_266959_38. Rhea 11412, 11413; KEGG R03503; MetaNetX MNXR100694.
- GTP + 3 H2O => 2,5-Diamino-6-(ribosylamino)-4-(3H)-pyrimidinone 5'-phosphate + Formate + 2 H+ + Diphosphate in the cytosol. GTP cyclohydrolase II (25drapp) (EC 3.5.4.25), encoded by NODE_18_length_100081_cov_128_266959_32 or NODE_39_length_46107_cov_120_183141_2. Rhea 23704, 23705; KEGG R00425; MetaNetX MNXR100455.
- 2,5-Diamino-6-(ribosylamino)-4-(3H)-pyrimidinone 5'-phosphate + H2O + H+ => 5-Amino-6-(5'-phosphoribosylamino)uracil + Ammonium in the cytosol. Diaminohydroxyphosphoribosylaminopryrimidine deaminase (25drapp) (EC 3.5.4.26), encoded by NODE_37_length_49265_cov_120_659145_41. Rhea 21868, 21869; KEGG R03459; MetaNetX MNXR97435.
- 5-Amino-6-(5'-phosphoribosylamino)uracil + H+ + Nicotinamide adenine dinucleotide phosphate - reduced => 5-Amino-6-(5'-phosphoribitylamino)uracil + Nicotinamide adenine dinucleotide phosphate in the cytosol. 5-amino-6-(5-phosphoribosylamino)uracil reductase (EC 1.1.1.193), encoded by NODE_37_length_49265_cov_120_659145_41. Rhea 17845, 17846; KEGG R03458; MetaNetX MNXR95898.
- 5-Amino-6-(5'-phosphoribitylamino)uracil + H2O => 4-(1-D-Ribitylamino)-5-aminouracil + Phosphate in the cytosol. Pyrimidine phosphatase (EC 3.1.3.-, 3.1.3.104), no gene assigned. Rhea 25197, 25198; KEGG R07280; MetaNetX MNXR96145.
- ATP + GTP => AMP + Guanosine 3'-diphosphate 5'-triphosphate + H+ in the cytosol. GTP diphosphokinase (EC 2.7.6.5), encoded by NODE_37_length_49265_cov_120_659145_4 or NODE_7_length_273021_cov_101_809884_56. Rhea 22088, 22089; KEGG R00429; MetaNetX MNXR100457.
- Guanosine 3'-diphosphate 5'-triphosphate + H2O => GTP + Diphosphate in the cytosol. Guanosine 3'-diphosphate 5'-triphosphate 3'-diphosphatase (EC 3.1.7.2), no gene assigned. Rhea 33055, 33056; MetaNetX MNXR100094.
- 4-Methyl-5-(2-hydroxyethyl)-thiazole + ATP => 4-Methyl-5-(2-phosphoethyl)-thiazole + ADP + H+ in the cytosol. Hydroxyethylthiazole kinase (EC 2.7.1.50), encoded by NODE_8_length_198552_cov_127_320247_171. Rhea 24212, 24213; KEGG R04448; MetaNetX MNXR100611.
- 4-Amino-5-hydroxymethyl-2-methylpyrimidine + ATP => 4-Amino-2-methyl-5-phosphomethylpyrimidine + ADP + H+ in the cytosol. Hydroxymethylpyrimidine kinase (ATP) (EC 2.7.1.49), encoded by NODE_11_length_164100_cov_122_227035_85 or NODE_3_length_344216_cov_124_715987_184. MetaNetX MNXR143164.
- Chorismate <=> Isochorismate in the cytosol. Isochorismate synthase (EC 5.4.4.2), no gene assigned. Rhea 18985, 18986; KEGG R01717; MetaNetX MNXR100784.
- 3-Methyl-2-oxobutanoate + H2O + 5,10-Methylenetetrahydrofolate => 2-Dehydropantoate + 5,6,7,8-Tetrahydrofolate in the cytosol. 3-methyl-2-oxobutanoate hydroxymethyltransferase (EC 2.1.2.11), encoded by NODE_4_length_342622_cov_117_490184_31. Rhea 11824, 11825; KEGG R01226; MetaNetX MNXR101702.
- 2-Dehydropantoate + H+ + Nicotinamide adenine dinucleotide phosphate - reduced => Nicotinamide adenine dinucleotide phosphate + (R)-Pantoate in the cytosol. 2-dehydropantoate 2-reductase (EC 1.1.1.169), no gene assigned. Rhea 16233, 16234; KEGG R02472; MetaNetX MNXR97779.
- H2O + Nicotinamide adenine dinucleotide => AMP + 2 H+ + NMN in the cytosol. NAD diphosphatase (EC 3.6.1.22, 3.6.1.9), encoded by NODE_14_length_139607_cov_125_997198_14 or NODE_3_length_344216_cov_124_715987_129. Rhea 11800, 11801; KEGG R00103; MetaNetX MNXR101861.
- ATP + Nicotinamide adenine dinucleotide => ADP + H+ + Nicotinamide adenine dinucleotide phosphate in the cytosol. NAD kinase (EC 2.7.1.23), encoded by NODE_28_length_77853_cov_120_902026_59. Rhea 18629, 18630; KEGG R00104; MetaNetX MNXR101882.
- H2O + Nicotinamide adenine dinucleotide => ADPribose + H+ + Nicotinamide in the cytosol. NAD nucleosidase (EC 3.2.2.5, 3.2.2.6, 3.5.1.-), no gene assigned. Rhea 16301, 16302; KEGG R00102; MetaNetX MNXR101888.
- H2O + Nicotinamide => Nicotinate + Ammonium in the cytosol. Nicotinamidase (EC 3.5.1.19), encoded by NODE_19_length_99985_cov_110_728110_51. Rhea 14545, 14546; KEGG R01268; MetaNetX MNXR101977.
- ATP + H2O + Nicotinate + 5-Phospho-alpha-D-ribose 1-diphosphate => ADP + Nicotinate D-ribonucleotide + Phosphate + Diphosphate in the cytosol. Nicotinic acid mononucleotide pyrophosphorylase (EC 6.3.4.21), encoded by NODE_28_length_77853_cov_120_902026_51. Rhea 36163, 36164; KEGG R01724; MetaNetX MNXR101909.
- ATP + Deamino-NAD+ + Ammonium => AMP + H+ + Nicotinamide adenine dinucleotide + Diphosphate in the cytosol. NAD synthase (nh3) (EC 6.3.1.5, 6.3.5.1), encoded by NODE_1_length_613328_cov_128_653889_452 or NODE_23_length_92944_cov_123_342199_57 or NODE_5_length_315243_cov_102_886720_228. Rhea 21188, 21189; KEGG R00189; MetaNetX MNXR101897.
- ATP + (R)-Pantothenate => D-4'-Phosphopantothenate + ADP + H+ in the cytosol. Pantothenate kinase (EC 2.7.1.33), encoded by NODE_27_length_78155_cov_132_717155_70. Rhea 16373, 16374; KEGG R03018; MetaNetX MNXR103050.
- D-4'-Phosphopantothenate + CTP + L-Cysteine => N-((R)-4-Phosphopantothenoyl)-L-cysteine + CMP + H+ + Diphosphate in the cytosol. Phosphopantothenate-cysteine ligase (EC 6.3.2.5), encoded by NODE_6_length_295548_cov_129_098108_114. Rhea 19397, 19398; KEGG R04231; MetaNetX MNXR103119.
- N-((R)-4-Phosphopantothenoyl)-L-cysteine + H+ => CO2 + Pantetheine 4'-phosphate in the cytosol. Phosphopantothenoylcysteine decarboxylase (EC 4.1.1.36), encoded by NODE_6_length_295548_cov_129_098108_114. Rhea 16793, 16794; KEGG R03269; MetaNetX MNXR103098.
- ATP + H+ + Pantetheine 4'-phosphate => Dephospho-CoA + Diphosphate in the cytosol. Pantetheine-phosphate adenylyltransferase (EC 2.7.7.3), encoded by NODE_19_length_99985_cov_110_728110_58. Rhea 19801, 19802; KEGG R03035; MetaNetX MNXR95892.
- ATP + Dephospho-CoA => ADP + Coenzyme A + H+ in the cytosol. Dephospho-CoA kinase (EC 2.7.1.24), no gene assigned. Rhea 18245, 18246; KEGG R00130; MetaNetX MNXR97762.
- 2-Succinyl-6-hydroxy-2,4-cyclohexadiene-1-carboxylate => H2O + O-Succinylbenzoate in the cytosol. O-succinylbenzoate-CoA synthase (EC 4.2.1.113), encoded by NODE_43_length_44251_cov_102_659528_9. Rhea 10196, 10197; KEGG R04031; MetaNetX MNXR108605.
- ATP + Coenzyme A + O-Succinylbenzoate => AMP + Diphosphate + O-Succinylbenzoyl-CoA in the cytosol. O-succinylbenzoate-CoA ligase (EC 6.2.1.26), encoded by NODE_13_length_139702_cov_122_783907_111. Rhea 17009, 17010; KEGG R04030; MetaNetX MNXR104612.
- H+ + O-Succinylbenzoyl-CoA => 1,4-dihydroxy-2-napthoyl-CoA + H2O in the cytosol. 1,4-dihydroxy-2-napthoyl-CoA synthase, no gene assigned. MetaNetX MNXR97412.
- 1,4-dihydroxy-2-napthoyl-CoA + H2O => Coenzyme A + 1,4-Dihydroxy-2-naphthoate + H+ in the cytosol. 1,4-dihydroxy-2-napthoyl-CoA thioesterase, encoded by NODE_18_length_100081_cov_128_266959_92. MetaNetX MNXR97413.